CP050291 (sDiegoMart/coralme): Methionine Metabolism
Organism: an organism or community that the file does not name
11 reactions and 12 genes.
The model file names no subsystems; reactions are grouped by the subsystem or pathway that their identifiers have in BiGG, VMH, KEGG or MetaCyc, so a group may be only a fragment of its pathway.

1. Adenosylhomocysteinase (AHCi), EC 3.3.1.1
   H2O + S-Adenosyl-L-homocysteine <-> Adenosine + L-Homocysteine  (cytosol)
   Genes: G_PA14_05620 [HAV28_02180]

2. Methionine synthase (METS), EC 2.1.1.13, 2.1.1.14
   5-Methyltetrahydrofolate + L-Homocysteine -> H+ + L-Methionine + 5,6,7,8-Tetrahydrofolate  (cytosol)
   Genes: G_PA14_40670 [HAV28_09465] or G_PA14_39590 [HAV28_25210]

3. Methionine adenosyltransferase (METAT), EC 2.5.1.6
   ATP + H2O + L-Methionine -> Phosphate + Diphosphate + S-Adenosyl-L-methionine  (cytosol)
   Genes: G_PA14_07090 [HAV28_02225]

4. Methionine oxidation (spontaneous) (METOX1s)
   Hydrogen peroxide + L-Methionine -> H2O + L-Methionine Sulfoxide  (cytosol)
   Genes: G_PA_s0001 [PA_s0001]

5. L-methionine-S-oxide reductase (METSOXR1), EC 1.8.4.13, 1.8.4.14, 1.8.4.11
   Reduced thioredoxin + L-Methionine Sulfoxide -> H2O + L-Methionine + Oxidized thioredoxin  (cytosol)
   Genes: ((G_PA14_66330 [HAV28_23630] or G_PA14_27570 [HAV28_18405]) and G_PA14_69200 [HAV28_00795]) or ((G_PA14_66330 [HAV28_23630] or G_PA14_27570 [HAV28_18405]) and G_PA14_11340 [HAV28_22630])

6. Methionine oxidation 2 (spontaneous) (METOX2s)
   Hydrogen peroxide + L-Methionine -> H2O + L-methionine-R-sulfoxide  (cytosol)
   Genes: G_PA_s0001 [PA_s0001]

7. L-methionine-R-sulfoxide reductase (METSOXR2), EC 1.8.4.14, 1.8.4.11
   Reduced thioredoxin + L-methionine-R-sulfoxide -> H2O + L-Methionine + Oxidized thioredoxin  (cytosol)
   Genes: ((G_PA14_66330 [HAV28_23630] or G_PA14_27570 [HAV28_18405]) and G_PA14_69200 [HAV28_00795]) or ((G_PA14_66330 [HAV28_23630] or G_PA14_27570 [HAV28_18405]) and G_PA14_11340 [HAV28_22630])

8. Homoserine O trans acetylase (HSERTA), EC 2.3.1.31
   Acetyl-CoA + L-Homoserine <-> CoA + O Acetyl L homoserine  (cytosol)
   Genes: G_PA14_05080 [HAV28_01550] and G_PA14_05070 [HAV28_01545]

9. O acetylhomoserine  thiol  lyase (AHSERL2), EC 2.5.1.49, 2.5.1.-
   O Acetyl L homoserine + Hydrogen sulfide -> H+ + Acetate + L-Homocysteine  (cytosol)
   Genes: G_PA14_23930 [HAV28_18000]

10. O-succinylhomoserine lyase (L-cysteine) (SHSL1), EC 2.5.1.48, 2.5.1.-
   L-Cysteine + O-Succinyl-L-homoserine -> H+ + Succinate + L-Cystathionine  (cytosol)
   Genes: G_PA14_23930 [HAV28_18000]

11. O succinylhomoserine lyase  elimination   reversible (SHSL4r), EC 2.5.1.48, 4.2.99.9, 4.3.1.-, 2.5.1.-
   H2O + O-Succinyl-L-homoserine -> Ammonium + H+ + 2-Oxobutanoate + Succinate  (cytosol)
   Genes: G_PA14_23930 [HAV28_18000]

Genes: G_PA14_05620, G_PA14_23930, G_PA14_05080, G_PA14_05070, G_PA14_07090, G_PA_s0001, G_PA14_40670, G_PA14_39590, G_PA14_66330, G_PA14_27570, G_PA14_69200, G_PA14_11340